Pathway: Mismatch repair - Bifidobacterium adolescentis JCM 19861
KEGG pathway bfj03430
Organism: Bifidobacterium adolescentis JCM 19861 (Prokaryotes > Bacteria > Actinomycetota > Bifidobacterium)
Derived from the reference map by orthology, which does not show that the pathway is active here.
Class: Genetic Information Processing > Replication and repair

## Genes
* B19861_07700: exodeoxyribonuclease V subunit gamma [K03657; EC 5.6.2.4]
* B19861_14690: ATP-dependent helicase [K03657; EC 5.6.2.4]
* B19861_15510: ATP-dependent DNA helicase [K03657; EC 5.6.2.4]
* xseA (B19861_15150): exodeoxyribonuclease VII large subunit [K03601; EC 3.1.11.6]
* B19861_15160: exodeoxyribonuclease VII small subunit [K03602; EC 3.1.11.6]
* B19861_04420: hypothetical protein [K03111]
* B19861_06730: hypothetical protein [K03111]
* ssb (B19861_10240): single-stranded DNA-binding protein [K03111]
* B19861_13580: single-stranded DNA-binding protein [K03111]
* B19861_17110: hypothetical protein [K03111]
* dnaE (B19861_14220): DNA polymerase III subunit alpha [K02337; EC 2.7.7.7]
* dnaN (B19861_00020): DNA polymerase III subunit beta [K02338; EC 2.7.7.7]
* B19861_01320: hypothetical protein [K02343; EC 2.7.7.7]
* B19861_10440: DNA polymerase III subunit delta [K02340; EC 2.7.7.7]
* B19861_01550: DNA polymerase III subunit delta' [K02341; EC 2.7.7.7]
* B19861_06560: hypothetical protein [K02342; EC 2.7.7.7]
* B19861_12070: hypothetical protein [K02342; EC 2.7.7.7]
* ligA (B19861_11370): NAD-dependent DNA ligase LigA [K01972; EC 6.5.1.2]
